One subsystem of Lactobacillus rhamnosus strain ASCC 290 (Tjmoutinho/Lactobacillus), a genome-scale metabolic model of Lacticaseibacillus rhamnosus: 10 reactions and 9 genes.
The model file names no subsystems; reactions are grouped by the subsystem or pathway that their identifiers have in BiGG, VMH, KEGG or MetaCyc, so a group may be only a fragment of its pathway.

1. sn-Glycero-3-phosphocholine glycerophosphohydrolase, EC 3.1.4.2, 3.1.4.46
   H2O + Glycerophosphocholine → H+ + Glycerol-3-phosphate + Choline  (cytosol)
   Genes: 47715_._129_._peg_._1526 or 47715_._129_._peg_._2510 or 47715_._129_._peg_._594

2. sn-Glycerol-3-phosphate:NADP+ 2-oxidoreductase, EC 1.1.1.94
   NADP + Glycerol-3-phosphate ⇌ NADPH + H+ + Glycerone-phosphate  (cytosol)
   Genes: 47715_._129_._peg_._699 or 47715_._129_._peg_._699

3. sn-Glycerol-3-phosphate:NAD+ 2-oxidoreductase, EC 1.1.1.8, 1.1.1.94
   NAD + Glycerol-3-phosphate ⇌ NADH + H+ + Glycerone-phosphate  (cytosol)
   Genes: 47715_._129_._peg_._699 or 47715_._129_._peg_._699

4. Acyl-CoA:glycerone-phosphate O-acyltransferase, EC 2.3.1.42
   Glycerone-phosphate + Acyl-CoA ⇌ CoA + Acylglycerone phosphate  (cytosol)
   Genes: 47715_._129_._peg_._369

5. sn-Glycerol-3-phosphate:(acceptor) 2-oxidoreductase, EC 1.1.5.3, 1.1.99.5
   FAD + H+ + Glycerol-3-phosphate ⇌ Glycerone-phosphate + FADH2  (cytosol)
   Genes: 47715_._129_._peg_._436

6. sn-Glycero-3-phosphoethanolamine glycerophosphohydrolase, EC 3.1.4.2, 3.1.4.46
   H2O + Glycerophosphoethanolamine ⇌ H+ + Glycerol-3-phosphate + Aminoethanol  (cytosol)
   Genes: 47715_._129_._peg_._1526 or 47715_._129_._peg_._2510 or 47715_._129_._peg_._594

7. CTP:sn-glycerol-3-phosphate cytidylyltransferase, EC 2.7.7.39
   CTP + Glycerol-3-phosphate → PPi + CDPglycerol  (cytosol)

8. ethanolamine ammonia-lyase (acetaldehyde-forming), EC 4.3.1.7
   Aminoethanol ⇌ NH3 + Acetaldehyde  (cytosol)
   Genes: 47715_._129_._peg_._893

9. ATP:choline phosphotransferase, EC 2.7.1.32
   ATP + Choline ⇌ ADP + H+ + Phosphocholine  (cytosol)
   Genes: 47715_._129_._peg_._1265

10. CTP:ethanolamine-phosphate cytidylyltransferase, EC 2.7.7.14
   CTP + Phosphoethanolamine ⇌ PPi + CDPethanolamine  (cytosol)
   Genes: 47715_._129_._peg_._1469

Subsystem: Glycerophospholipid metabolism